# Phosphatidylethanolamine Biosynthesis PE(22:5(7Z,10Z,13Z,16Z,19Z)/16:0) (SMP0167130, PW168799)

Organism: Rattus norvegicus
Category: Metabolite Pathway / Metabolic
Propagated by homology from SMP0015783

## Summary
Phosphatidylethanolamines (PE) are a class of phospholipids that incorporate a phosphoric acid headgroup into a diacylglycerol backbone. They are the second most abundant phospholipid in eukaryotic cell membranes, and contrary to phosphatidylcholine, it is concentrated with phosphatidylserine in the cell membrane's inner leaflet. In Homo sapiens, there exist two phosphatidylethanolamine biosynthesis pathways. In the visualization, all enzymes that are dark green in colour are membrane-localized. The first pathway synthesizes phosphatidylethanolamine from ethanolamine via the Kennedy pathway. First, the cytosol-localized enzyme choline/ethanolamine kinase catalyzes the conversion of choline into phosphocholine. Second, choline-phosphate cytidylyltransferase, localized to the endoplasmic reticulum membrane, catalyzes the conversion of phosphocholine to CDP-choline. Last, choline/ethanolaminephosphotransferase catalyzes phosphatidylcholine biosynthesis from CDP-choline. It requires either magnesium or manganese ions as cofactors. Phosphatidylethanolamine is also synthesized from phosphatidylserine at the mitochondrial inner membrane by phosphatidylserine decarboxylase. Phosphatidylserine, itself, is synthesized using a base-exchange reaction with phosphatidylcholine. This reaction is catalyzed by phosphatidylserine synthase which is located in the endoplasmic reticulum membrane.

## Reactions among these elements
1. Ethanolamine + Adenosine triphosphate => O-Phosphoethanolamine + Adenosine diphosphate + Hydrogen Ion; catalysed by Choline/ethanolamine kinase (Chka)
2. CDP-ethanolamine + DG(22:5(7Z,10Z,13Z,16Z,19Z)/16:0/0:0) => Cytidine monophosphate + PE(22:5(7Z,10Z,13Z,16Z,19Z)/16:0); catalysed by Choline/ethanolaminephosphotransferase
3. PC(22:5(7Z,10Z,13Z,16Z,19Z)/16:0) + L-Serine => Choline + PS(22:5(7Z,10Z,13Z,16Z,19Z)/16:0); catalysed by Phosphatidylserine synthase
4. PS(22:5(7Z,10Z,13Z,16Z,19Z)/16:0) => PE(22:5(7Z,10Z,13Z,16Z,19Z)/16:0) + Carbon dioxide; catalysed by Phosphatidylserine decarboxylase

## Proteins
Choline/ethanolamine kinase; Choline-phosphate cytidylyltransferase B; PhosphatidylSerine SYnthase; Choline/EthanolaminePhosphoTransferase

## Genes in the diagram
Etnk2, Pcyt1b, Ptdss1, Pisd, Selenoi

## Metabolites
Adenosine diphosphate; Adenosine triphosphate; Carbon dioxide; CDP-ethanolamine; Choline; Cytidine monophosphate; Cytidine triphosphate; DG(22:5(7Z,10Z,13Z,16Z,19Z)/16:0/0:0); Ethanolamine; Hydrogen Ion; L-Serine; O-Phosphoethanolamine; PC(22:5(7Z,10Z,13Z,16Z,19Z)/16:0); PE(22:5(7Z,10Z,13Z,16Z,19Z)/16:0); Phosphatidylcholine; PS(22:5(7Z,10Z,13Z,16Z,19Z)/16:0); Pyrophosphate

## References
PMID 15057822, PMID 15632090, PMID 22673903